KBase model GCF_000017865.1: Fatty acid biosynthesis
Organism: Pseudothermotoga lettingae TMO
21 reactions and 6 genes.
The model file names no subsystems; reactions are grouped by the subsystem or pathway that their identifiers have in BiGG, VMH, KEGG or MetaCyc, so a group may be only a fragment of its pathway.

reaction | equation | compartment | EC | gene rule | PMID
rxn06672_c0: biotin-carboxyl-carrier-protein:carbon-dioxide ligase (ADP-forming) | ATP + H2CO3 + Holo-[carboxylase] <-> ADP + Phosphate + H+ + Carboxybiotin-carboxyl-carrier protein | cytosol | 6.3.4.14 | TLET_RS00905 | -
rxn05458_c0: [Acyl-carrier-protein] acetyltransferase | CoA + H+ + hexadecanoyl-acp <-> Palmitoyl-CoA + ACP | cytosol | - | TLET_RS02200 | -
rxn05465_c0: Malonyl-CoA:[acyl-carrier-protein] S-malonyltransferase | H+ + Malonyl-CoA + ACP <-> CoA + Malonyl-acyl-carrierprotein- | cytosol | 2.3.1.39, 2.3.1.85, 2.3.1.86 | TLET_RS02200 | -
rxn05346_c0: butyryl-[acyl-carrier protein]:malonyl-[acyl-carrier-protein] C-acyltransferase (decarboxylating) | Butyryl-ACP + Malonyl-acyl-carrierprotein- -> CO2 + 3-Oxohexanoyl-[acp] + ACP | cytosol | 2.3.1.179, 2.3.1.180, 2.3.1.41 | TLET_RS02185 and TLET_RS05460 and TLET_RS05500 | -
rxn05337_c0: (3R)-3-Hydroxyhexanoyl-[acyl-carrier-protein]:NADP+ oxidoreductase | NADP + D-3-Hydroxyhexanoyl-[acp] <-> NADPH + 3-Oxohexanoyl-[acp] | cytosol | 1.1.1.100, 2.3.1.85, 2.3.1.86 | TLET_RS05470 | -
rxn05349_c0: acetyl-CoA:[acyl-carrier-protein] S-acetyltransferase | Acetyl-CoA + ACP <-> CoA + Acetyl-ACP | cytosol | 2.3.1.179, 2.3.1.180, 2.3.1.38 | TLET_RS05460 and TLET_RS05500 and TLET_RS02185 | -
rxn05347_c0: Acyl-[acyl-carrier-protein]:malonyl-[acyl-carrier-protein] C-acyltransferase (decarboxylating) | Malonyl-acyl-carrierprotein- + Acetyl-ACP -> CO2 + Acetoacetyl-ACP + ACP | cytosol | 2.3.1.179, 2.3.1.180, 2.3.1.41 | TLET_RS02185 and TLET_RS05460 and TLET_RS05500 | -
rxn05339_c0: (3R)-3-Hydroxybutanoyl-[acyl-carrier protein]:NADP+ oxidoreductase | NADP + (R)-3-Hydroxybutanoyl-[acyl-carrier protein] <-> NADPH + Acetoacetyl-ACP | cytosol | 1.1.1.100, 2.3.1.85, 2.3.1.86 | TLET_RS05470 | -
rxn09436_c0: fatty-acyl-ACP synthase (n-C14:0ACP), mitochondrial | H2O + 2 NADP + CO2 + Myristoyl-ACP + ACP -> 2 NADPH + 2 H+ + Dodecanoyl-ACP + Malonyl-acyl-carrierprotein- | cytosol | - | - | -
rxn05345_c0: dodecanoyl-[acyl-carrier-protein]:malonyl-[acyl-carrier-protein] C-acyltransferase (decarboxylating) | Dodecanoyl-ACP + Malonyl-acyl-carrierprotein- -> CO2 + 3-oxotetradecanoyl-acp + ACP | cytosol | 2.3.1.179, 2.3.1.180, 2.3.1.41 | TLET_RS05460 and TLET_RS05500 and TLET_RS02185 | -
rxn05342_c0: (3R)-3-Hydroxytetradecanoyl-[acyl-carrier-protein]:NADP+ oxidoreductase | NADP + HMA <-> NADPH + 3-oxotetradecanoyl-acp | cytosol | 1.1.1.100, 2.3.1.85, 2.3.1.86 | TLET_RS05470 | -
rxn05350_c0: hexanoyl-[acyl-carrier protein]:malonyl-[acyl-carrier-protein] C-acyltransferase (decarboxylating) | H+ + Hexanoyl-ACP + Malonyl-acyl-carrierprotein- -> CO2 + 3-oxooctanoyl-acp + ACP | cytosol | 2.3.1.179, 2.3.1.180, 2.3.1.41 | TLET_RS05460 and TLET_RS05500 and TLET_RS02185 | -
rxn05341_c0: (3R)-3-Hydroxyoctanoyl-[acyl-carrier-protein]:NADP+ oxidoreductase | NADP + (R)-3-Hydroxyoctanoyl-[acyl-carrier protein] <-> NADPH + H+ + 3-oxooctanoyl-acp | cytosol | 1.1.1.100, 2.3.1.85, 2.3.1.86 | TLET_RS05470 | -
rxn05348_c0: Decanoyl-[acyl-carrier protein]:malonyl-[acyl-carrier-protein] C-acyltransferase (decarboxylating) | Decanoyl-ACP + Malonyl-acyl-carrierprotein- -> CO2 + 3-oxododecanoyl-acp + ACP | cytosol | 2.3.1.179, 2.3.1.180, 2.3.1.41 | TLET_RS05460 and TLET_RS05500 and TLET_RS02185 | -
rxn05340_c0: (3R)-3-Hydroxydodecanoyl-[acyl-carrier-protein]:NADP+ oxidoreductase | NADP + D-3-Hydroxydodecanoyl-[acp] <-> NADPH + 3-oxododecanoyl-acp | cytosol | 1.1.1.100, 2.3.1.85, 2.3.1.86 | TLET_RS05470 | -
rxn05344_c0: Tetradecanoyl-[acyl-carrier protein]:malonyl-[acyl-carrier-protein] C-acyltransferase (decarboxylating) | Myristoyl-ACP + Malonyl-acyl-carrierprotein- -> CO2 + 3-oxohexadecanoyl-acp + ACP | cytosol | 2.3.1.179, 2.3.1.180, 2.3.1.41 | TLET_RS02185 and TLET_RS05460 and TLET_RS05500 | -
rxn05336_c0: (3R)-3-Hydroxypalmitoyl-[acyl-carrier-protein]:NADP+ oxidoreductase | NADP + R-3-hydroxypalmitoyl-acyl-carrierprotein- <-> NADPH + 3-oxohexadecanoyl-acp | cytosol | 1.1.1.100, 2.3.1.85, 2.3.1.86 | TLET_RS05470 | -
rxn05343_c0: Octanoyl-[acyl-carrier protein]:malonyl-[acyl-carrier-protein] C-acyltransferase (decarboxylating) | Octanoyl-ACP + Malonyl-acyl-carrierprotein- -> CO2 + 3-oxodecanoyl-acp + ACP | cytosol | 2.3.1.179, 2.3.1.180, 2.3.1.41 | TLET_RS05460 and TLET_RS05500 and TLET_RS02185 | -
rxn05338_c0: (3R)-3-Hydroxydecanoyl-[acyl-carrier-protein]:NADP+ oxidoreductase | NADP + (R)-3-Hydroxydecanoyl-[acyl-carrier protein] <-> NADPH + H+ + 3-oxodecanoyl-acp | cytosol | 1.1.1.100, 2.3.1.85, 2.3.1.86 | TLET_RS05470 | -
rxn00533_c0: Acetyl-CoA:carbon-dioxide ligase (ADP-forming) | ATP + Acetyl-CoA + H2CO3 <-> ADP + Phosphate + H+ + Malonyl-CoA | cytosol | 6.4.1.2 | TLET_RS00905 | -
rxn09460_c0: Myristicoyl-CoA desaturase (n-C14:0CoA -> n-C14:1CoA) | 2 H2O + NADP + Tetradecenoyl-CoA -> NADPH + O2 + 2 H+ + Myristoyl-CoA | cytosol | - | - | -